One subsystem of KBase model GCF_001305595.1, a genome-scale metabolic model of Azospirillum thiophilum: 64 reactions and 102 genes.
The model file names no subsystems; reactions are grouped by the subsystem or pathway that their identifiers have in BiGG, VMH, KEGG or MetaCyc, so a group may be only a fragment of its pathway.

1. Transport of dicarboxylates, extracellular, EC 2.A.56.-.-
   H+ [extracellular space] + Fumarate [extracellular space] <-> H+ [cytosol] + Fumarate [cytosol]
   Genes: AL072_RS24760 and AL072_RS06795 and AL072_RS26835 and AL072_RS28925 and AL072_RS00115 and AL072_RS26045 and AL072_RS15265 and AL072_RS25775 and AL072_RS14945

2. Transport of succinate, extracellular, EC 2.A.56.-.-
   Succinate [extracellular space] + H+ [extracellular space] <-> Succinate [cytosol] + H+ [cytosol]
   Genes: AL072_RS24760 and AL072_RS06795 and AL072_RS26835 and AL072_RS28925 and AL072_RS00115 and AL072_RS26045 and AL072_RS15265 and AL072_RS25775 and AL072_RS14945

3. L-methionine R-oxide transport via ABC system
   H2O [cytosol] + ATP [cytosol] + L-methionine R-oxide [extracellular space] -> ADP [cytosol] + Phosphate [cytosol] + H+ [cytosol] + L-methionine R-oxide [cytosol]
   Genes: AL072_RS25650 and AL072_RS25640 and AL072_RS25635

4. Lead (Pb+2) ABC transporter
   H2O [cytosol] + ATP [cytosol] + Pb [cytosol] -> ADP [cytosol] + Phosphate [cytosol] + H+ [cytosol] + Pb [extracellular space]
   Genes: AL072_RS20555 and AL072_RS32525 and AL072_RS21810

5. oligopeptide-transporting ATPase, EC 3.6.3.23, 3.A.1.5.-
   H2O [cytosol] + ATP [cytosol] + L-alanylglycine [extracellular space] -> ADP [cytosol] + Phosphate [cytosol] + H+ [cytosol] + L-alanylglycine [cytosol]
   Genes: (AL072_RS17820 and AL072_RS18570 and AL072_RS17915 and AL072_RS19050) or (AL072_RS15190 and AL072_RS06130) or (AL072_RS21270 and AL072_RS17910 and AL072_RS15185 and AL072_RS18565 and AL072_RS19055 and AL072_RS17815) or (AL072_RS17135 and AL072_RS06965 and AL072_RS20685 and AL072_RS21255 and AL072_RS17800 and AL072_RS19070 and AL072_RS18020 and AL072_RS18550) or (AL072_RS15200 and AL072_RS21755)

6. Dipeptide transport via ABC system (ala-thr), EC 3.A.1.5.-
   H2O [cytosol] + ATP [cytosol] + ala-L-Thr-L [extracellular space] -> ADP [cytosol] + Phosphate [cytosol] + H+ [cytosol] + ala-L-Thr-L [cytosol]
   Genes: (AL072_RS17820 and AL072_RS18570 and AL072_RS17915 and AL072_RS19050) or (AL072_RS15190 and AL072_RS06130) or (AL072_RS21270 and AL072_RS17910 and AL072_RS15185 and AL072_RS18565 and AL072_RS19055 and AL072_RS17815) or (AL072_RS17135 and AL072_RS06965 and AL072_RS20685 and AL072_RS21255 and AL072_RS19070 and AL072_RS17800 and AL072_RS18020 and AL072_RS18550) or (AL072_RS15200 and AL072_RS21755)

7. phosphate ABC transporter permease protein
   PPi [cytosol] + H+ [cytosol] -> PPi [extracellular space] + H+ [extracellular space]
   Genes: AL072_RS24665

8. Dipeptide transport via ABC system (ala-glu), EC 3.A.1.5.-
   H2O [cytosol] + ATP [cytosol] + ala-L-glu-L [extracellular space] -> ADP [cytosol] + Phosphate [cytosol] + H+ [cytosol] + ala-L-glu-L [cytosol]
   Genes: (AL072_RS17820 and AL072_RS18570 and AL072_RS17915 and AL072_RS19050) or (AL072_RS15190 and AL072_RS06130) or (AL072_RS21270 and AL072_RS17910 and AL072_RS15185 and AL072_RS18565 and AL072_RS19055 and AL072_RS17815) or (AL072_RS17135 and AL072_RS06965 and AL072_RS20685 and AL072_RS21255 and AL072_RS19070 and AL072_RS17800 and AL072_RS18020 and AL072_RS18550) or (AL072_RS15200 and AL072_RS21755)

9. salicin transport via PEP:Pyr PTS
   Phosphoenolpyruvate [cytosol] + Salicin [extracellular space] <-> Pyruvate [cytosol] + Salicin-6P [cytosol]
   Genes: AL072_RS04225 and AL072_RS17560 and AL072_RS14355

10. oligopeptide-transporting ATPase, EC 3.6.3.23, 3.A.1.5.-
   H2O [cytosol] + ATP [cytosol] + Cys-Gly [extracellular space] -> ADP [cytosol] + Phosphate [cytosol] + H+ [cytosol] + Cys-Gly [cytosol]
   Genes: (AL072_RS17820 and AL072_RS18570 and AL072_RS17915 and AL072_RS19050) or (AL072_RS15190 and AL072_RS06130) or (AL072_RS21270 and AL072_RS17910 and AL072_RS15185 and AL072_RS18565 and AL072_RS19055 and AL072_RS17815) or (AL072_RS17135 and AL072_RS06965 and AL072_RS20685 and AL072_RS21255 and AL072_RS19070 and AL072_RS17800 and AL072_RS18020 and AL072_RS18550) or (AL072_RS15200 and AL072_RS21755)

11. transport of (r)-3-hydroxybutanoate [extraorganism-cytosol](passive)
   (R)-3-Hydroxybutanoate [extracellular space] <-> (R)-3-Hydroxybutanoate [cytosol]
   Genes: AL072_RS23375

12. Ammonia transport via diffusion
   NH3 [extracellular space] <-> NH3 [cytosol]
   Genes: AL072_RS07530 and AL072_RS02885

13. hexanesulfonate transport via ABC system
   H2O [cytosol] + ATP [cytosol] + hexanesulfonate [extracellular space] -> ADP [cytosol] + Phosphate [cytosol] + H+ [cytosol] + hexanesulfonate [cytosol]
   Genes: AL072_RS13050 and AL072_RS13055 and AL072_RS27300 and AL072_RS28585 and AL072_RS18845

14. transport of malonate [extraorganism-cytosol](secondary symport)
   Malonate [extracellular space] + Na+ [extracellular space] <-> Malonate [cytosol] + Na+ [cytosol]
   Genes: AL072_RS31135 and AL072_RS31140 and AL072_RS22785 and AL072_RS22790

15. oligopeptide-transporting ATPase, EC 3.6.3.23, 3.A.1.5.-
   H2O [cytosol] + ATP [cytosol] + Gly-Met [extracellular space] -> ADP [cytosol] + Phosphate [cytosol] + H+ [cytosol] + Gly-Met [cytosol]
   Genes: (AL072_RS17820 and AL072_RS18570 and AL072_RS17915 and AL072_RS19050) or (AL072_RS15190 and AL072_RS06130) or (AL072_RS21270 and AL072_RS17910 and AL072_RS15185 and AL072_RS18565 and AL072_RS17815 and AL072_RS19055) or (AL072_RS17135 and AL072_RS06965 and AL072_RS20685 and AL072_RS21255 and AL072_RS19070 and AL072_RS17800 and AL072_RS18020 and AL072_RS18550) or (AL072_RS15200 and AL072_RS21755)

16. cytochrome oxidase bo3 (ubiquinol-8: 2.5 protons)
   0.5 O2 [cytosol] + 2.5 H+ [cytosol] + Ubiquinol-8 [cytosol] -> H2O [cytosol] + 2.5 H+ [extracellular space] + Ubiquinone-8 [cytosol]
   Genes: AL072_RS30600 or AL072_RS30590 or AL072_RS30585 or AL072_RS30595 or (AL072_RS19025 and AL072_RS19020 and AL072_RS14910 and AL072_RS14905) or AL072_RS03880 or (AL072_RS14835 and AL072_RS14840)

17. Hexadecanoate transport via proton symport
   H+ [extracellular space] + Palmitate [extracellular space] <-> H+ [cytosol] + Palmitate [cytosol]
   Genes: AL072_RS09080

18. oligopeptide-transporting ATPase, EC 3.6.3.23, 3.A.1.5.-
   H2O [cytosol] + ATP [cytosol] + ala-L-asp-L [extracellular space] -> ADP [cytosol] + Phosphate [cytosol] + H+ [cytosol] + ala-L-asp-L [cytosol]
   Genes: (AL072_RS17820 and AL072_RS18570 and AL072_RS17915 and AL072_RS19050) or (AL072_RS15190 and AL072_RS06130) or (AL072_RS21270 and AL072_RS17910 and AL072_RS15185 and AL072_RS18565 and AL072_RS19055 and AL072_RS17815) or (AL072_RS17135 and AL072_RS06965 and AL072_RS20685 and AL072_RS21255 and AL072_RS19070 and AL072_RS17800 and AL072_RS18020 and AL072_RS18550) or (AL072_RS15200 and AL072_RS21755)

19. Gly-Phe ABC transporters, EC 3.A.1.5.-
   H2O [cytosol] + ATP [cytosol] + Gly-Phe [extracellular space] -> ADP [cytosol] + Phosphate [cytosol] + H+ [cytosol] + Gly-Phe [cytosol]
   Genes: (AL072_RS17820 and AL072_RS18570 and AL072_RS17915 and AL072_RS19050) or (AL072_RS15190 and AL072_RS06130) or (AL072_RS21270 and AL072_RS17910 and AL072_RS15185 and AL072_RS18565 and AL072_RS19055 and AL072_RS17815) or (AL072_RS17135 and AL072_RS06965 and AL072_RS20685 and AL072_RS21255 and AL072_RS17800 and AL072_RS19070 and AL072_RS18020 and AL072_RS18550) or (AL072_RS15200 and AL072_RS21755)

20. ferrichrome transport via ABC system
   H2O [cytosol] + ATP [cytosol] + Ferrichrome [extracellular space] -> ADP [cytosol] + Phosphate [cytosol] + H+ [cytosol] + Ferrichrome [cytosol]
   Genes: AL072_RS22275 and AL072_RS22290 and AL072_RS22280

21. Gly-Cys ABC transporters, EC 3.A.1.5.-
   H2O [cytosol] + ATP [cytosol] + Gly-Cys [extracellular space] -> ADP [cytosol] + Phosphate [cytosol] + H+ [cytosol] + Gly-Cys [cytosol]
   Genes: (AL072_RS17820 and AL072_RS18570 and AL072_RS17915 and AL072_RS19050) or (AL072_RS15190 and AL072_RS06130) or (AL072_RS21270 and AL072_RS17910 and AL072_RS15185 and AL072_RS18565 and AL072_RS19055 and AL072_RS17815) or (AL072_RS17135 and AL072_RS06965 and AL072_RS20685 and AL072_RS21255 and AL072_RS17800 and AL072_RS19070 and AL072_RS18020 and AL072_RS18550) or (AL072_RS15200 and AL072_RS21755)

22. Xanthine ion-coupled transport, EC 2.A.40.-.-
   H+ [extracellular space] + XAN [extracellular space] <-> H+ [cytosol] + XAN [cytosol]
   Genes: AL072_RS24900

23. oligopeptide-transporting ATPase, EC 3.6.3.23, 3.A.1.5.-
   H2O [cytosol] + ATP [cytosol] + Gly-Gln [extracellular space] -> ADP [cytosol] + Phosphate [cytosol] + H+ [cytosol] + Gly-Gln [cytosol]
   Genes: (AL072_RS17820 and AL072_RS18570 and AL072_RS17915 and AL072_RS19050) or (AL072_RS15190 and AL072_RS06130) or (AL072_RS21270 and AL072_RS17910 and AL072_RS15185 and AL072_RS18565 and AL072_RS17815 and AL072_RS19055) or (AL072_RS17135 and AL072_RS06965 and AL072_RS20685 and AL072_RS21255 and AL072_RS19070 and AL072_RS17800 and AL072_RS18020 and AL072_RS18550) or (AL072_RS15200 and AL072_RS21755)

24. ATP phosphohydrolase (vitamin B12-importing), EC 3.6.3.33
   H2O [cytosol] + ATP [cytosol] + Vitamin B12r [extracellular space] -> ADP [cytosol] + Phosphate [cytosol] + H+ [cytosol] + Vitamin B12r [cytosol]
   Genes: AL072_RS31365

25. monosaccharide-transporting ATPase, EC 3.6.3.17
   H2O [cytosol] + ATP [cytosol] + Thyminose [extracellular space] -> ADP [cytosol] + Phosphate [cytosol] + H+ [cytosol] + Thyminose [cytosol]
   Genes: AL072_RS21995 and AL072_RS27125 and AL072_RS21990 and AL072_RS27110 and AL072_RS27115 and AL072_RS17605 and AL072_RS26295 and AL072_RS27120 and AL072_RS17610

26. Arsenate transporter
   Arsenate [cytosol] -> Arsenate [extracellular space]
   Genes: AL072_RS09270

27. Inorganic phosphate transporter, EC 2.A.20.-.-
   Phosphate [cytosol] + H+ [cytosol] -> Phosphate [extracellular space] + H+ [extracellular space]
   Genes: AL072_RS24665

28. ZN2t4
   Zn2+ [cytosol] + H+ [extracellular space] + K+ [extracellular space] <-> Zn2+ [extracellular space] + H+ [cytosol] + K+ [cytosol]
   Genes: AL072_RS13455

29. Gly-Try ABC transporters, EC 3.A.1.5.-
   H2O [cytosol] + ATP [cytosol] + Gly-Tyr [extracellular space] -> ADP [cytosol] + Phosphate [cytosol] + H+ [cytosol] + Gly-Tyr [cytosol]
   Genes: (AL072_RS17820 and AL072_RS18570 and AL072_RS17915 and AL072_RS19050) or (AL072_RS15190 and AL072_RS06130) or (AL072_RS21270 and AL072_RS17910 and AL072_RS15185 and AL072_RS18565 and AL072_RS19055 and AL072_RS17815) or (AL072_RS17135 and AL072_RS06965 and AL072_RS20685 and AL072_RS21255 and AL072_RS17800 and AL072_RS19070 and AL072_RS18020 and AL072_RS18550) or (AL072_RS15200 and AL072_RS21755)

30. Proton sodium antiport
   H+ [cytosol] + Na+ [extracellular space] <-> H+ [extracellular space] + Na+ [cytosol]
   Genes: AL072_RS05545 or (AL072_RS14655 and AL072_RS13520) or (AL072_RS14655 and AL072_RS13520)

31. Tetradecanoate transport via proton symport
   H+ [extracellular space] + Myristic acid [extracellular space] <-> H+ [cytosol] + Myristic acid [cytosol]
   Genes: AL072_RS09080

32. cobalt transport in/out via permease (no H+)
   Co2+ [cytosol] <-> Co2+ [extracellular space]
   Genes: AL072_RS03475 and AL072_RS01745 and AL072_RS19115 and AL072_RS29390

33. L-methionine S-oxide transport via ABC system
   H2O [cytosol] + ATP [cytosol] + L-Methionine S-oxide [extracellular space] -> ADP [cytosol] + Phosphate [cytosol] + H+ [cytosol] + L-Methionine S-oxide [cytosol]
   Genes: AL072_RS25650 and AL072_RS25640 and AL072_RS25635

34. chlorideion transport out via diffusion
   Cl- [cytosol] <-> Cl- [extracellular space]
   Genes: AL072_RS22155 and AL072_RS23300

35. oligopeptide-transporting ATPase, EC 3.6.3.23, 3.A.1.5.-
   H2O [cytosol] + ATP [cytosol] + Ala-Leu [extracellular space] -> ADP [cytosol] + Phosphate [cytosol] + H+ [cytosol] + Ala-Leu [cytosol]
   Genes: (AL072_RS17820 and AL072_RS18570 and AL072_RS17915 and AL072_RS19050) or (AL072_RS15190 and AL072_RS06130) or (AL072_RS21270 and AL072_RS17910 and AL072_RS15185 and AL072_RS18565 and AL072_RS19055 and AL072_RS17815) or (AL072_RS17135 and AL072_RS06965 and AL072_RS20685 and AL072_RS21255 and AL072_RS17800 and AL072_RS19070 and AL072_RS18020 and AL072_RS18550) or (AL072_RS15200 and AL072_RS21755)

36. nitrate-transporting ATPase, EC 3.6.3.26, 7.3.2.e
   H2O [cytosol] + ATP [cytosol] + Nitrate [extracellular space] -> ADP [cytosol] + Phosphate [cytosol] + H+ [cytosol] + Nitrate [cytosol]
   Genes: AL072_RS13060

37. nitrate transport in via proton symport
   H+ [extracellular space] + Nitrate [extracellular space] <-> H+ [cytosol] + Nitrate [cytosol]
   Genes: AL072_RS13665

38. cadminum transport out via antiport
   H+ [extracellular space] + K+ [extracellular space] + Cd2+ [cytosol] <-> H+ [cytosol] + K+ [cytosol] + Cd2+ [extracellular space]
   Genes: AL072_RS13455

39. ethanolamine transport in/out via proton symport, EC 2.A.3.5.-
   H+ [extracellular space] + Aminoethanol [extracellular space] <-> H+ [cytosol] + Aminoethanol [cytosol]
   Genes: AL072_RS25130

40. cysteate transport via ABC system
   H2O [cytosol] + ATP [cytosol] + L-Cysteate [extracellular space] -> ADP [cytosol] + Phosphate [cytosol] + H+ [cytosol] + L-Cysteate [cytosol]
   Genes: AL072_RS13050 and AL072_RS13055 and AL072_RS28585 and AL072_RS27300 and AL072_RS18845

41. oligopeptide-transporting ATPase, EC 3.6.3.23
   H2O [cytosol] + ATP [cytosol] + gly-asp-L [extracellular space] -> ADP [cytosol] + Phosphate [cytosol] + H+ [cytosol] + gly-asp-L [cytosol]
   Genes: (AL072_RS17820 and AL072_RS18570 and AL072_RS17915 and AL072_RS19050) or (AL072_RS15190 and AL072_RS06130) or (AL072_RS21270 and AL072_RS17910 and AL072_RS15185 and AL072_RS18565 and AL072_RS19055 and AL072_RS17815) or (AL072_RS17135 and AL072_RS06965 and AL072_RS20685 and AL072_RS21255 and AL072_RS19070 and AL072_RS17800 and AL072_RS18020 and AL072_RS18550) or (AL072_RS15200 and AL072_RS21755)

42. MOPS transport via ABC system
   H2O [cytosol] + ATP [cytosol] + MOPS [extracellular space] -> ADP [cytosol] + Phosphate [cytosol] + H+ [cytosol] + MOPS [cytosol]
   Genes: AL072_RS13050 and AL072_RS13055 and AL072_RS28585 and AL072_RS27300 and AL072_RS18845

43. Dipeptide transport via ABC system (gly-pro-L), EC 3.A.1.5.-
   H2O [cytosol] + ATP [cytosol] + gly-pro-L [extracellular space] -> ADP [cytosol] + Phosphate [cytosol] + H+ [cytosol] + gly-pro-L [cytosol]
   Genes: (AL072_RS17820 and AL072_RS18570 and AL072_RS17915 and AL072_RS19050) or (AL072_RS15190 and AL072_RS06130) or (AL072_RS21270 and AL072_RS17910 and AL072_RS15185 and AL072_RS18565 and AL072_RS19055 and AL072_RS17815) or (AL072_RS17135 and AL072_RS06965 and AL072_RS20685 and AL072_RS21255 and AL072_RS19070 and AL072_RS17800 and AL072_RS18020 and AL072_RS18550) or (AL072_RS15200 and AL072_RS21755)

44. sulfate transport in via proton symport, EC 2.A.53.-.-
   Sulfate [extracellular space] + H+ [extracellular space] <-> Sulfate [cytosol] + H+ [cytosol]
   Genes: AL072_RS17835

45. cytochrome-c oxidase (H+/e- = 2), EC 1.9.3.1
   0.5 O2 [cytosol] + 6 H+ [cytosol] + 2 Cytochrome c2+ [cytosol] <-> H2O [cytosol] + 4 H+ [extracellular space] + 2 Cytochrome c3+ [cytosol]
   Genes: AL072_RS02065 and AL072_RS13610 and AL072_RS13630 and AL072_RS13635 and AL072_RS02060

46. D-ribose transport out via ABC system, EC 3.A.1.2.-
   H2O [cytosol] + ATP [cytosol] + D-Ribose [cytosol] -> ADP [cytosol] + Phosphate [cytosol] + H+ [cytosol] + D-Ribose [extracellular space]
   Genes: AL072_RS21995 and AL072_RS27125 and AL072_RS21990 and AL072_RS27110 and AL072_RS27115 and AL072_RS17610 and AL072_RS17605 and AL072_RS26295 and AL072_RS27120

47. Gly-Leu ABC transporters, EC 3.A.1.5.-
   H2O [cytosol] + ATP [cytosol] + Gly-Leu [extracellular space] -> ADP [cytosol] + Phosphate [cytosol] + H+ [cytosol] + Gly-Leu [cytosol]
   Genes: (AL072_RS17820 and AL072_RS18570 and AL072_RS17915 and AL072_RS19050) or (AL072_RS15190 and AL072_RS06130) or (AL072_RS21270 and AL072_RS17910 and AL072_RS15185 and AL072_RS18565 and AL072_RS17815 and AL072_RS19055) or (AL072_RS17135 and AL072_RS06965 and AL072_RS20685 and AL072_RS21255 and AL072_RS19070 and AL072_RS17800 and AL072_RS18020 and AL072_RS18550) or (AL072_RS15200 and AL072_RS21755)

48. Biotin ABC transporter
   H2O [cytosol] + ATP [cytosol] + BIOT [extracellular space] -> ADP [cytosol] + Phosphate [cytosol] + H+ [cytosol] + BIOT [cytosol]
   Genes: AL072_RS31155 and AL072_RS16995

49. O2 transport via diffusion
   O2 [extracellular space] <-> O2 [cytosol]

50. Vitamin ABC transport
   H2O [cytosol] + ATP [cytosol] + Vitamin B12 [extracellular space] -> ADP [cytosol] + Phosphate [cytosol] + H+ [cytosol] + Vitamin B12 [cytosol]
   Genes: AL072_RS31365

51. Dipeptide transport via ABC system (gly-glu)
   H2O [cytosol] + ATP [cytosol] + gly-glu-L [extracellular space] -> ADP [cytosol] + Phosphate [cytosol] + H+ [cytosol] + gly-glu-L [cytosol]
   Genes: (AL072_RS17820 and AL072_RS18570 and AL072_RS17915 and AL072_RS19050) or (AL072_RS15190 and AL072_RS06130) or (AL072_RS21270 and AL072_RS17910 and AL072_RS15185 and AL072_RS18565 and AL072_RS19055 and AL072_RS17815) or (AL072_RS17135 and AL072_RS06965 and AL072_RS20685 and AL072_RS21255 and AL072_RS19070 and AL072_RS17800 and AL072_RS18020 and AL072_RS18550) or (AL072_RS15200 and AL072_RS21755)

52. oligopeptide-transporting ATPase, EC 3.6.3.23, 3.A.1.5.-
   H2O [cytosol] + ATP [cytosol] + Ala-Gln [extracellular space] -> ADP [cytosol] + Phosphate [cytosol] + H+ [cytosol] + Ala-Gln [cytosol]
   Genes: (AL072_RS17820 and AL072_RS18570 and AL072_RS17915 and AL072_RS19050) or (AL072_RS15190 and AL072_RS06130) or (AL072_RS21270 and AL072_RS17910 and AL072_RS15185 and AL072_RS18565 and AL072_RS19055 and AL072_RS17815) or (AL072_RS17135 and AL072_RS06965 and AL072_RS20685 and AL072_RS21255 and AL072_RS19070 and AL072_RS17800 and AL072_RS18020 and AL072_RS18550) or (AL072_RS15200 and AL072_RS21755)

53. Dipeptide transport via ABC system (met-ala), EC 3.A.1.5.-
   H2O [cytosol] + ATP [cytosol] + met-L-ala-L [extracellular space] -> ADP [cytosol] + Phosphate [cytosol] + H+ [cytosol] + met-L-ala-L [cytosol]
   Genes: (AL072_RS17820 and AL072_RS18570 and AL072_RS17915 and AL072_RS19050) or (AL072_RS15190 and AL072_RS06130) or (AL072_RS21270 and AL072_RS17910 and AL072_RS15185 and AL072_RS18565 and AL072_RS17815 and AL072_RS19055) or (AL072_RS17135 and AL072_RS06965 and AL072_RS20685 and AL072_RS21255 and AL072_RS19070 and AL072_RS17800 and AL072_RS18020 and AL072_RS18550) or (AL072_RS15200 and AL072_RS21755)

54. Dipeptide transport via ABC system (gly-asn), EC 3.A.1.5.-
   H2O [cytosol] + ATP [cytosol] + gly-asn-L [extracellular space] -> ADP [cytosol] + Phosphate [cytosol] + H+ [cytosol] + gly-asn-L [cytosol]
   Genes: (AL072_RS17820 and AL072_RS18570 and AL072_RS17915 and AL072_RS19050) or (AL072_RS15190 and AL072_RS06130) or (AL072_RS21270 and AL072_RS17910 and AL072_RS15185 and AL072_RS18565 and AL072_RS17815 and AL072_RS19055) or (AL072_RS17135 and AL072_RS06965 and AL072_RS20685 and AL072_RS21255 and AL072_RS19070 and AL072_RS17800 and AL072_RS18020 and AL072_RS18550) or (AL072_RS15200 and AL072_RS21755)

55. Octadecanoate transport via proton symport
   H+ [extracellular space] + ocdca [extracellular space] <-> H+ [cytosol] + ocdca [cytosol]
   Genes: AL072_RS09080

56. oligopeptide-transporting ATPase, EC 3.6.3.23, 3.A.1.5.-
   H2O [cytosol] + ATP [cytosol] + Ala-His [extracellular space] -> ADP [cytosol] + Phosphate [cytosol] + H+ [cytosol] + Ala-His [cytosol]
   Genes: (AL072_RS17820 and AL072_RS18570 and AL072_RS17915 and AL072_RS19050) or (AL072_RS15190 and AL072_RS06130) or (AL072_RS21270 and AL072_RS17910 and AL072_RS15185 and AL072_RS18565 and AL072_RS17815 and AL072_RS19055) or (AL072_RS17135 and AL072_RS06965 and AL072_RS20685 and AL072_RS21255 and AL072_RS17800 and AL072_RS19070 and AL072_RS18020 and AL072_RS18550) or (AL072_RS15200 and AL072_RS21755)

57. CO2 transporter via diffusion
   CO2 [extracellular space] <-> CO2 [cytosol]

58. transport of 4-hydroxybenzyl alcohol [extraorganism-cytosol](passive)
   4-Hydroxy-benzylalcohol [cytosol] -> 4-Hydroxy-benzylalcohol [extracellular space]

59. Copper transport via ABC system
   H2O [cytosol] + ATP [cytosol] + Cu2+ [extracellular space] -> ADP [cytosol] + Phosphate [cytosol] + Cu2+ [cytosol] + H+ [cytosol]
   Genes: AL072_RS20555 and AL072_RS32525 and AL072_RS21810

60. Copper-transporting ATPase, EC 3.6.3.-, 3.6.3.4, 3.A.3.-.-
   H2O [cytosol] + ATP [cytosol] + Cu2+ [cytosol] -> ADP [cytosol] + Phosphate [cytosol] + Cu2+ [extracellular space] + H+ [cytosol]
   Genes: AL072_RS20555 and AL072_RS32525 and AL072_RS21810

61. Mg2+-importing ATPase, EC 3.6.3.2, 7.2.2.m
   H2O [cytosol] + ATP [cytosol] + Mg [extracellular space] -> ADP [cytosol] + Phosphate [cytosol] + H+ [cytosol] + Mg [cytosol]

62. magnesium transport in/out via permease (no H+), EC 1.A.35.-.-
   Mg [cytosol] <-> Mg [extracellular space]
   Genes: AL072_RS03475 and AL072_RS01745 and AL072_RS19115 and AL072_RS29390

63. EX_pro_L_e
   L-Proline [cytosol] <-> L-Proline [extracellular space]
   Genes: AL072_RS15070

64. L-proline transport in via proton symport
   H+ [extracellular space] + L-Proline [extracellular space] <-> H+ [cytosol] + L-Proline [cytosol]
   Genes: AL072_RS15070

Genes: AL072_RS24760, AL072_RS06795, AL072_RS26835, AL072_RS28925, AL072_RS00115, AL072_RS26045, AL072_RS15265, AL072_RS25775, AL072_RS14945, AL072_RS25650, AL072_RS25640, AL072_RS25635, AL072_RS20555, AL072_RS32525, AL072_RS21810, AL072_RS17820, AL072_RS18570, AL072_RS17915, AL072_RS19050, AL072_RS15190, AL072_RS06130, AL072_RS21270, AL072_RS17910, AL072_RS15185, AL072_RS18565, AL072_RS19055, AL072_RS17815, AL072_RS17135, AL072_RS06965, AL072_RS20685, AL072_RS21255, AL072_RS17800, AL072_RS19070, AL072_RS18020, AL072_RS18550, AL072_RS15200, AL072_RS21755, AL072_RS24665, AL072_RS04225, AL072_RS17560, AL072_RS14355, AL072_RS23375, AL072_RS07530, AL072_RS02885, AL072_RS13050, AL072_RS13055, AL072_RS27300, AL072_RS28585, AL072_RS18845, AL072_RS31135, AL072_RS31140, AL072_RS22785, AL072_RS22790, AL072_RS30600, AL072_RS30590, AL072_RS30585, AL072_RS30595, AL072_RS19025, AL072_RS19020, AL072_RS14910, AL072_RS14905, AL072_RS03880, AL072_RS14835, AL072_RS14840, AL072_RS09080, AL072_RS22275, AL072_RS22290, AL072_RS22280, AL072_RS24900, AL072_RS31365, AL072_RS21995, AL072_RS27125, AL072_RS21990, AL072_RS27110, AL072_RS27115, AL072_RS17605, AL072_RS26295, AL072_RS27120, AL072_RS17610, AL072_RS09270, AL072_RS13455, AL072_RS15070, AL072_RS05545, AL072_RS14655, AL072_RS13520, AL072_RS03475, AL072_RS01745, AL072_RS19115, AL072_RS29390, AL072_RS22155, AL072_RS23300, AL072_RS13060, AL072_RS25130, AL072_RS13665, AL072_RS17835, AL072_RS02065, AL072_RS13610, AL072_RS13630, AL072_RS13635, AL072_RS02060, AL072_RS31155, AL072_RS16995

Subsystem: Transport